Pathway: Purine metabolism - Bacillus anthracis A0248
KEGG pathway bai00230
Organism: Bacillus anthracis A0248 (Prokaryotes > Bacteria > Bacilli > Bacillus)
Derived from the reference map by orthology, which does not show that the pathway is active here.
Class: Metabolism > Nucleotide metabolism

## De novo purine biosynthesis, PRPP + glutamine => IMP (module M00048, complete in this genome)
1) 5-Phospho-alpha-D-ribose 1-diphosphate + L-Glutamine => 5-Phosphoribosylamine. 5-Phosphoribosylamine + Diphosphate + L-Glutamate <=> L-Glutamine + 5-Phospho-alpha-D-ribose 1-diphosphate + H2O (R01072, EC 2.4.2.14). Catalysed by amidophosphoribosyltransferase: purF (BAA_0350).
2) 5-Phosphoribosylamine => 5'-Phosphoribosylglycinamide. ATP + 5-Phosphoribosylamine + Glycine <=> ADP + Orthophosphate + 5'-Phosphoribosylglycinamide (R04144, EC 6.3.4.13). Catalysed by phosphoribosylamine---glycine ligase: purD (BAA_0354).
3) 5'-Phosphoribosylglycinamide => 5'-Phosphoribosyl-N-formylglycinamide. 10-Formyltetrahydrofolate + 5'-Phosphoribosylglycinamide <=> Tetrahydrofolate + 5'-Phosphoribosyl-N-formylglycinamide (R04325, EC 2.1.2.2). Catalysed by phosphoribosylglycinamide formyltransferase 1: purN (BAA_0352).
4) 5'-Phosphoribosyl-N-formylglycinamide => 2-(Formamido)-N1-(5'-phosphoribosyl)acetamidine. ATP + 5'-Phosphoribosyl-N-formylglycinamide + L-Glutamine + H2O <=> ADP + Orthophosphate + 2-(Formamido)-N1-(5'-phosphoribosyl)acetamidine + L-Glutamate (R04463, EC 6.3.5.3). Catalysed by phosphoribosylformylglycinamidine synthase subunit PurS: purS (BAA_0347); phosphoribosylformylglycinamidine synthase subunit PurQ / glutaminase: purQ (BAA_0348); phosphoribosylformylglycinamidine synthase subunit PurL: purL (BAA_0349).
5) 2-(Formamido)-N1-(5'-phosphoribosyl)acetamidine => Aminoimidazole ribotide. ATP + 2-(Formamido)-N1-(5'-phosphoribosyl)acetamidine <=> ADP + Orthophosphate + Aminoimidazole ribotide (R04208, EC 6.3.3.1). Catalysed by phosphoribosylformylglycinamidine cyclo-ligase: purM (BAA_0351).
6) Aminoimidazole ribotide => 5-Carboxyamino-1-(5-phospho-D-ribosyl)imidazole. ATP + Aminoimidazole ribotide + HCO3- <=> ADP + Orthophosphate + 5-Carboxyamino-1-(5-phospho-D-ribosyl)imidazole (R07404, EC 6.3.4.18). Catalysed by 5-(carboxyamino)imidazole ribonucleotide synthase: purK (BAA_0344).
7) 5-Carboxyamino-1-(5-phospho-D-ribosyl)imidazole <=> 1-(5-Phospho-D-ribosyl)-5-amino-4-imidazolecarboxylate (R07405, EC 5.4.99.18). Catalysed by 5-(carboxyamino)imidazole ribonucleotide mutase: purE (BAA_0343).
8) 1-(5-Phospho-D-ribosyl)-5-amino-4-imidazolecarboxylate <=> 1-(5'-Phosphoribosyl)-5-amino-4-(N-succinocarboxamide)-imidazole. ATP + 1-(5-Phospho-D-ribosyl)-5-amino-4-imidazolecarboxylate + L-Aspartate <=> ADP + Orthophosphate + 1-(5'-Phosphoribosyl)-5-amino-4-(N-succinocarboxamide)-imidazole (R04591, EC 6.3.2.6). Catalysed by phosphoribosylaminoimidazole-succinocarboxamide synthase: purC (BAA_0346).
9) 1-(5'-Phosphoribosyl)-5-amino-4-(N-succinocarboxamide)-imidazole <=> 1-(5'-Phosphoribosyl)-5-amino-4-imidazolecarboxamide. 1-(5'-Phosphoribosyl)-5-amino-4-(N-succinocarboxamide)-imidazole <=> Fumarate + 1-(5'-Phosphoribosyl)-5-amino-4-imidazolecarboxamide (R04559, EC 4.3.2.2). Catalysed by adenylosuccinate lyase: purB (BAA_0345).
10) 1-(5'-Phosphoribosyl)-5-amino-4-imidazolecarboxamide => 1-(5'-Phosphoribosyl)-5-formamido-4-imidazolecarboxamide. 10-Formyltetrahydrofolate + 1-(5'-Phosphoribosyl)-5-amino-4-imidazolecarboxamide <=> Tetrahydrofolate + 1-(5'-Phosphoribosyl)-5-formamido-4-imidazolecarboxamide (R04560, EC 2.1.2.3). Catalysed by phosphoribosylaminoimidazolecarboxamide formyltransferase / IMP cyclohydrolase: purH (BAA_0353).
11) 1-(5'-Phosphoribosyl)-5-formamido-4-imidazolecarboxamide <=> IMP. IMP + H2O <=> 1-(5'-Phosphoribosyl)-5-formamido-4-imidazolecarboxamide (R01127, EC 3.5.4.10). Catalysed by phosphoribosylaminoimidazolecarboxamide formyltransferase / IMP cyclohydrolase: purH.

## Guanine ribonucleotide biosynthesis, IMP => GDP,GTP (module M00050, complete in this genome)
1) IMP => Xanthosine 5'-phosphate. IMP + NAD+ + H2O <=> Xanthosine 5'-phosphate + NADH + H+ (R01130, EC 1.1.1.205). Catalysed by IMP dehydrogenase: guaB (BAA_0014).
2) Xanthosine 5'-phosphate => GMP. ATP + Xanthosine 5'-phosphate + Ammonia <=> AMP + Diphosphate + GMP (R01230, EC 6.3.5.2). Catalysed by GMP synthase (glutamine-hydrolysing): guaA (BAA_0311). Alternatively: ATP + Xanthosine 5'-phosphate + L-Glutamine + H2O <=> AMP + Diphosphate + GMP + L-Glutamate (R01231, EC 6.3.5.2). Catalysed by GMP synthase (glutamine-hydrolysing): guaA.
3) GMP <=> GDP. ATP + GMP <=> ADP + GDP (R00332, EC 2.7.4.8). Catalysed by guanylate kinase: BAA_4033.
4) GDP <=> GTP. ATP + GDP <=> ADP + GTP (R00330, EC 2.7.4.6). Catalysed by nucleoside-diphosphate kinase: BAA_1605.

## Adenine ribonucleotide biosynthesis, IMP => ADP,ATP (module M00049, complete in this genome)
1) IMP => N6-(1,2-Dicarboxyethyl)-AMP. GTP + IMP + L-Aspartate <=> GDP + Orthophosphate + N6-(1,2-Dicarboxyethyl)-AMP (R01135, EC 6.3.4.4). Catalysed by adenylosuccinate synthase: purA (BAA_5751).
2) N6-(1,2-Dicarboxyethyl)-AMP => AMP. N6-(1,2-Dicarboxyethyl)-AMP <=> Fumarate + AMP (R01083, EC 4.3.2.2). Catalysed by adenylosuccinate lyase: purB.
3) AMP <=> ADP. ATP + AMP <=> 2 ADP (R00127, EC 2.7.4.3). Catalysed by adenylate kinase: adk (BAA_0147).
4) ADP <=> ATP. ATP + NDP <=> ADP + Nucleoside triphosphate (R00331, EC 2.7.4.6). Catalysed by nucleoside-diphosphate kinase: BAA_1605.

## Deoxyribonucleotide biosynthesis, ADP/GDP/CDP/UDP => dATP/dGTP/dCTP/dUTP (module M00053, complete in this genome)
1) ADP => dADP. dADP + Thioredoxin disulfide + H2O <=> Thioredoxin + ADP (R02017, EC 1.17.4.1). Catalysed by ribonucleoside-diphosphate reductase alpha chain: BAA_1438, nrdE (BAA_1440); ribonucleoside-diphosphate reductase beta chain: nrdF (BAA_1441).
2) dADP <=> dATP. ATP + dADP <=> ADP + dATP (R01137, EC 2.7.4.6). Catalysed by nucleoside-diphosphate kinase: BAA_1605.
3) New starting compound: GDP => dGDP. dGDP + Thioredoxin disulfide + H2O <=> GDP + Thioredoxin (R02019, EC 1.17.4.1). Catalysed by ribonucleoside-diphosphate reductase alpha chain: BAA_1438, nrdE; ribonucleoside-diphosphate reductase beta chain: nrdF.
4) dGDP <=> dGTP. ATP + dGDP <=> ADP + dGTP (R01857, EC 2.7.4.6). Catalysed by nucleoside-diphosphate kinase: BAA_1605.
5) New starting compound: CDP => dCDP. dCDP + Thioredoxin disulfide + H2O <=> Thioredoxin + CDP (R02024, EC 1.17.4.1). Catalysed by ribonucleoside-diphosphate reductase alpha chain: BAA_1438, nrdE; ribonucleoside-diphosphate reductase beta chain: nrdF.
6) dCDP => dCTP. ATP + dCDP <=> ADP + dCTP (R02326, EC 2.7.4.6). Catalysed by nucleoside-diphosphate kinase: BAA_1605.
7) New starting compound: UDP => dUDP. dUDP + Thioredoxin disulfide + H2O <=> Thioredoxin + UDP (R02018, EC 1.17.4.1). Catalysed by ribonucleoside-diphosphate reductase alpha chain: BAA_1438, nrdE; ribonucleoside-diphosphate reductase beta chain: nrdF.
8) dUDP => dUTP. ATP + dUDP <=> ADP + dUTP (R02331, EC 2.7.4.6). Catalysed by nucleoside-diphosphate kinase: BAA_1605.

## Adenine ribonucleotide degradation, AMP => Urate (module M00958, partly present)
1) AMP => IMP. Reaction R00181. No gene is listed for this step.
2) IMP => Inosine. IMP + H2O <=> Inosine + Orthophosphate (R01126, EC 3.1.3.5). Catalysed by 5'-nucleotidase: BAA_4343; 5'-nucleotidase / UDP-sugar diphosphatase: BAA_3213.
3) From the substrate of step 1: AMP => Adenosine. AMP + H2O <=> Adenosine + Orthophosphate (R00183, EC 3.1.3.5). Catalysed by 5'-nucleotidase: BAA_4343; 5'-nucleotidase / UDP-sugar diphosphatase: BAA_3213.
4) Adenosine => Inosine. Adenosine + H2O <=> Inosine + Ammonia (R01560, EC 3.5.4.4). Catalysed by purine-nucleoside/S-methyl-5'-thioadenosine phosphorylase / adenosine deaminase: BAA_4066.
5) Inosine <=> Hypoxanthine. Inosine + Orthophosphate <=> Hypoxanthine + alpha-D-Ribose 1-phosphate (R01863, EC 2.4.2.1). Catalysed by purine-nucleoside phosphorylase: BAA_4329; purine-nucleoside phosphorylase: deoD (BAA_1551); purine-nucleoside/S-methyl-5'-thioadenosine phosphorylase / adenosine deaminase: BAA_4066.
6) Hypoxanthine => Xanthine. Reaction R01768 or R01769. No gene is listed for this step.
7) Xanthine => Urate. Reaction R02103 or R02107. No gene is listed for this step.

## Guanine ribonucleotide degradation, GMP => Urate (module M00959, partly present)
1) GMP => Guanosine. GMP + H2O <=> Guanosine + Orthophosphate (R01227, EC 3.1.3.5). Catalysed by 5'-nucleotidase: BAA_4343; 5'-nucleotidase / UDP-sugar diphosphatase: BAA_3213.
2) Guanosine <=> Guanine. Guanosine + Orthophosphate <=> Guanine + alpha-D-Ribose 1-phosphate (R02147, EC 2.4.2.1). Catalysed by purine-nucleoside phosphorylase: BAA_4329; purine-nucleoside phosphorylase: deoD; purine-nucleoside/S-methyl-5'-thioadenosine phosphorylase / adenosine deaminase: BAA_4066.
3) Guanine => Xanthine. Reaction R01676. No gene is listed for this step.
4) Xanthine => Urate. Reaction R02103 or R02107. No gene is listed for this step.

## Further reactions
- D-Ribose 5-phosphate => 5-Phospho-alpha-D-ribose 1-diphosphate. ATP + D-Ribose 5-phosphate <=> AMP + 5-Phospho-alpha-D-ribose 1-diphosphate (R01049, EC 2.7.6.1). Catalysed by ribose-phosphate pyrophosphokinase: prsA (BAA_0060).
- 1-(5'-Phosphoribosyl)-5-amino-4-imidazolecarboxamide <=> 5-Amino-4-imidazolecarboxyamide. 1-(5'-Phosphoribosyl)-5-amino-4-imidazolecarboxamide + Diphosphate <=> 5-Amino-4-imidazolecarboxyamide + 5-Phospho-alpha-D-ribose 1-diphosphate (R04378, EC 2.4.2.7). Catalysed by adenine phosphoribosyltransferase: apt (BAA_4655).
- Adenine => Hypoxanthine. Adenine + H2O <=> Hypoxanthine + Ammonia (R01244, EC 3.5.4.2). Catalysed by adenine deaminase: BAA_3082.
- Hypoxanthine => IMP. IMP + Diphosphate <=> Hypoxanthine + 5-Phospho-alpha-D-ribose 1-diphosphate (R01132, EC 2.4.2.8). Catalysed by hypoxanthine phosphoribosyltransferase: hpt (BAA_0076), hpt2 (BAA_5085).
- Adenine <=> Deoxyadenosine. Deoxyadenosine + Orthophosphate <=> Adenine + 2-Deoxy-D-ribose 1-phosphate (R02557, EC 2.4.2.1). Catalysed by purine-nucleoside phosphorylase: BAA_4329; purine-nucleoside phosphorylase: deoD.
- Deoxyadenosine => dAMP. ATP + Deoxyadenosine <=> ADP + dAMP (R02089, EC 2.7.1.76). Catalysed by deoxyadenosine/deoxycytidine kinase: BAA_0021.
- dAMP <=> dADP. ATP + dAMP <=> ADP + dADP (R01547, EC 2.7.4.3). Catalysed by adenylate kinase: adk.
- dAMP <=> Deoxyadenosine. dAMP + H2O <=> Deoxyadenosine + Orthophosphate (R02088, EC 3.1.3.5). Catalysed by 5'-nucleotidase: BAA_4343; 5'-nucleotidase / UDP-sugar diphosphatase: BAA_3213.
- Deoxyinosine <=> Hypoxanthine. Deoxyinosine + Orthophosphate <=> Hypoxanthine + 2-Deoxy-D-ribose 1-phosphate (R02748, EC 2.4.2.1). Catalysed by purine-nucleoside phosphorylase: BAA_4329; purine-nucleoside phosphorylase: deoD.
- AMP <=> Adenine. AMP + Diphosphate <=> Adenine + 5-Phospho-alpha-D-ribose 1-diphosphate (R00190, EC 2.4.2.7). Catalysed by adenine phosphoribosyltransferase: apt.
- Inosine => Hypoxanthine. Inosine + H2O <=> Hypoxanthine + D-Ribose (R01770, EC 3.2.2.1). Catalysed by purine nucleosidase: BAA_2947, BAA_3635, BAA_5370.
- Adenosine => Adenine. Adenosine + H2O <=> Adenine + D-Ribose (R01245, EC 3.2.2.1). Catalysed by purine nucleosidase: BAA_2947, BAA_3635, BAA_5370.
- Adenosine <=> Adenine. Adenosine + Orthophosphate <=> Adenine + alpha-D-Ribose 1-phosphate (R01561, EC 2.4.2.1). Catalysed by purine-nucleoside phosphorylase: BAA_4329; purine-nucleoside phosphorylase: deoD; purine-nucleoside/S-methyl-5'-thioadenosine phosphorylase / adenosine deaminase: BAA_4066.
- Xanthine => Xanthosine 5'-phosphate. Xanthosine 5'-phosphate + Diphosphate <=> Xanthine + 5-Phospho-alpha-D-ribose 1-diphosphate (R02142, EC 2.4.2.22, 2.4.2.8). Catalysed by hypoxanthine phosphoribosyltransferase: hpt, hpt2; xanthine phosphoribosyltransferase: xpt (BAA_1660).
- Xanthosine 5'-phosphate => Xanthosine. Xanthosine 5'-phosphate + H2O <=> Xanthosine + Orthophosphate (R02719, EC 3.1.3.5). Catalysed by 5'-nucleotidase: BAA_4343; 5'-nucleotidase / UDP-sugar diphosphatase: BAA_3213.
- Xanthosine => Xanthine. Xanthosine + H2O <=> Xanthine + D-Ribose (R02143, EC 3.2.2.1). Catalysed by purine nucleosidase: BAA_2947, BAA_3635, BAA_5370.
- Xanthosine <=> Xanthine. Xanthosine + Orthophosphate <=> Xanthine + alpha-D-Ribose 1-phosphate (R02297, EC 2.4.2.1). Catalysed by purine-nucleoside phosphorylase: BAA_4329; purine-nucleoside phosphorylase: deoD.
- P1,P4-Bis(5'-adenosyl)tetraphosphate => ADP. P1,P4-Bis(5'-adenosyl)tetraphosphate + H2O <=> 2 ADP (R00125, EC 3.6.1.41). Catalysed by bis(5'-nucleosyl)-tetraphosphatase (symmetrical): BAA_4576.
- ATP => 3',5'-Cyclic AMP. ATP <=> 3',5'-Cyclic AMP + Diphosphate (R00089, EC 4.6.1.1). Catalysed by anthrax edema toxin adenylate cyclase: cya (BAA_A0144).
- ATP => dATP. ATP + Formate <=> dATP + CO2 + H2O (R11634, EC 1.1.98.6). Catalysed by ribonucleoside-triphosphate reductase (formate): BAA_3692.
- GMP => IMP. IMP + Ammonia + NADP+ <=> GMP + NADPH + H+ (R01134, EC 1.7.1.7). Catalysed by GMP reductase: guaC (BAA_5736).
- Guanosine => Guanine. Guanosine + H2O <=> Guanine + D-Ribose (R01677, EC 3.2.2.1). Catalysed by purine nucleosidase: BAA_2947, BAA_3635, BAA_5370.
- Guanine => GMP. GMP + Diphosphate <=> Guanine + 5-Phospho-alpha-D-ribose 1-diphosphate (R01229, EC 2.4.2.22, 2.4.2.8). Catalysed by hypoxanthine phosphoribosyltransferase: hpt, hpt2; xanthine phosphoribosyltransferase: xpt.
- dGTP => dGMP. dGTP + H2O <=> dGMP + Diphosphate (R01855, EC 3.6.1.-). Catalysed by XTP/dITP diphosphohydrolase: BAA_4731.
- dGMP <=> Deoxyguanosine. dGMP + H2O <=> Deoxyguanosine + Orthophosphate (R01968, EC 3.1.3.5). Catalysed by 5'-nucleotidase: BAA_4343; 5'-nucleotidase / UDP-sugar diphosphatase: BAA_3213.
- Deoxyguanosine <=> dGMP. ATP + Deoxyguanosine <=> ADP + dGMP (R01967, EC 2.7.1.113). Catalysed by deoxyguanosine kinase: BAA_0022.
- dGMP <=> dGDP. ATP + dGMP <=> ADP + dGDP (R02090, EC 2.7.4.8). Catalysed by guanylate kinase: BAA_4033.
- N6-Succino-2-amino-2'-deoxyadenylate => dZMP. N6-Succino-2-amino-2'-deoxyadenylate <=> dZMP + Fumarate (R12851, EC 4.3.2.2). Catalysed by adenylosuccinate lyase: purB.
- dZMP => dZDP. dZMP + ATP <=> dZDP + ADP (R12852, EC 2.7.4.8). Catalysed by guanylate kinase: BAA_4033.
- dZDP => dZTP. dZDP + ATP <=> dZTP + ADP (R12853, EC 2.7.4.6). Catalysed by nucleoside-diphosphate kinase: BAA_1605.
- Deoxyguanosine <=> Guanine. Deoxyguanosine + Orthophosphate <=> Guanine + 2-Deoxy-D-ribose 1-phosphate (R01969, EC 2.4.2.1). Catalysed by purine-nucleoside phosphorylase: BAA_4329; purine-nucleoside phosphorylase: deoD.
- GTP => Guanosine 3'-diphosphate 5'-triphosphate. ATP + GTP <=> AMP + Guanosine 3'-diphosphate 5'-triphosphate (R00429, EC 2.7.6.5). Catalysed by GTP diphosphokinase / guanosine-3',5'-bis(diphosphate) 3'-diphosphatase: relA (BAA_4654); GTP pyrophosphokinase: BAA_1287, BAA_4591, BAA_A0203.
- Guanosine 3'-diphosphate 5'-triphosphate <=> Guanosine 3',5'-bis(diphosphate). Guanosine 3'-diphosphate 5'-triphosphate + H2O <=> Guanosine 3',5'-bis(diphosphate) + Orthophosphate (R03409, EC 3.6.1.11, 3.6.1.40). Catalysed by exopolyphosphatase / guanosine-5'-triphosphate,3'-diphosphate pyrophosphatase: BAA_4231.
- Guanosine 3',5'-bis(diphosphate) <=> GDP. Guanosine 3',5'-bis(diphosphate) + H2O <=> GDP + Diphosphate (R00336, EC 3.1.7.2). Catalysed by GTP diphosphokinase / guanosine-3',5'-bis(diphosphate) 3'-diphosphatase: relA.
- GTP => 3',5'-Cyclic GMP. GTP <=> 3',5'-Cyclic GMP + Diphosphate (R00434, EC 4.6.1.1). Catalysed by anthrax edema toxin adenylate cyclase: cya.
- GTP => dGTP. GTP + Formate <=> dGTP + CO2 + H2O (R11633, EC 1.1.98.6). Catalysed by ribonucleoside-triphosphate reductase (formate): BAA_3692.
- ITP => IDP. ITP + H2O <=> IDP + Orthophosphate (R00719, EC 3.6.1.73). Catalysed by inosine/xanthosine triphosphatase: BAA_4955.
- IDP <=> ITP. ATP + IDP <=> ADP + ITP (R00722, EC 2.7.4.6). Catalysed by nucleoside-diphosphate kinase: BAA_1605.
- ITP => IMP. ITP + H2O <=> IMP + Diphosphate (R00720, EC 3.6.1.66). Catalysed by XTP/dITP diphosphohydrolase: BAA_4731.
- ADP-ribose => D-Ribose 5-phosphate. ADP-ribose + H2O <=> AMP + D-Ribose 5-phosphate (R01054, EC 3.6.1.13, 3.6.1.-). Catalysed by ADP-ribose diphosphatase: BAA_4337.
- alpha-D-Ribose 1-phosphate <=> D-Ribose 5-phosphate (R01057, EC 5.4.2.2, 5.4.2.7). Catalysed by phosphoglucomutase: BAA_5189; phosphopentomutase: deoB (BAA_4330).
- XTP => Xanthosine 5'-phosphate. XTP + H2O <=> Xanthosine 5'-phosphate + Diphosphate (R02720, EC 3.6.1.66). Catalysed by XTP/dITP diphosphohydrolase: BAA_4731.
- dIDP <=> dITP. ATP + dIDP <=> ADP + dITP (R03530, EC 2.7.4.6). Catalysed by nucleoside-diphosphate kinase: BAA_1605.
- dITP => 2'-Deoxyinosine 5'-phosphate. dITP + H2O <=> 2'-Deoxyinosine 5'-phosphate + Diphosphate (R03531, EC 3.6.1.66). Catalysed by XTP/dITP diphosphohydrolase: BAA_4731.
- 2',3'-Cyclic AMP => 3'-AMP. 2',3'-Cyclic AMP + H2O <=> 3'-AMP (R03537, EC 3.1.4.16). Catalysed by 2',3'-cyclic-nucleotide 2'-phosphodiesterase / 3'-nucleotidase: cpdB (BAA_4367); 2',3'-cyclic-nucleotide 2'-phosphodiesterase: BAA_3938.
- 3'-AMP => Adenosine. 3'-AMP + H2O <=> Adenosine + Orthophosphate (R01562, EC 3.1.3.6). Catalysed by 2',3'-cyclic-nucleotide 2'-phosphodiesterase / 3'-nucleotidase: cpdB.
- 2',3'-Cyclic GMP => Guanosine 3'-phosphate. 2',3'-Cyclic GMP + H2O <=> Guanosine 3'-phosphate (R05135, EC 3.1.4.16). Catalysed by 2',3'-cyclic-nucleotide 2'-phosphodiesterase / 3'-nucleotidase: cpdB; 2',3'-cyclic-nucleotide 2'-phosphodiesterase: BAA_3938.
- Guanosine 3'-phosphate => Guanosine. Guanosine 3'-phosphate + H2O <=> Guanosine + Orthophosphate (R02148, EC 3.1.3.6). Catalysed by 2',3'-cyclic-nucleotide 2'-phosphodiesterase / 3'-nucleotidase: cpdB.
- Sulfate => Adenylyl sulfate. ATP + Sulfate <=> Diphosphate + Adenylyl sulfate (R00529, EC 2.7.7.4). Catalysed by sulfate adenylyltransferase: sat (BAA_1511).
- Adenylyl sulfate => 3'-Phosphoadenylyl sulfate. ATP + Adenylyl sulfate <=> ADP + 3'-Phosphoadenylyl sulfate (R00509, EC 2.7.1.25). Catalysed by adenylylsulfate kinase: cysC (BAA_1512).

## Compounds on the reference map, across all species
ATP; ADP; CO2; Ammonia; AMP; GDP; Glycine; DNA; GTP; RNA; Glyoxylate; 3'-Phosphoadenylyl sulfate; Adenosine 3',5'-bisphosphate; Sulfate; L-Glutamine; ITP; Urea; IDP; D-Ribose 5-phosphate; 5-Phospho-alpha-D-ribose 1-diphosphate; IMP; dATP; GMP; Adenine; Carbamoyl phosphate; dADP; Oxalate; Adenosine; Adenylyl sulfate; Guanine; Hypoxanthine; dGTP; HCO3-; Inosine; ADP-ribose; Deoxyguanosine; dAMP; dGDP; dGMP; Urate; Xanthine; Guanosine; Allantoate; Deoxyadenosine; 3',5'-Cyclic AMP; (S)-Ureidoglycolate; alpha-D-Ribose 1-phosphate; Xanthosine 5'-phosphate; XTP; Oxalureate; 3',5'-Cyclic GMP; Guanosine 3',5'-bis(diphosphate); P1,P4-Bis(5'-adenosyl)tetraphosphate; P1,P4-Bis(5'-guanosyl) tetraphosphate; dIDP; dITP; 3'-AMP; Oxamate; Xanthosine; (S)-Ureidoglycine; (R)(-)-Allantoin; (S)-Allantoin; 2',3'-Cyclic AMP; N-Formiminoglycine; 5-Phosphoribosylamine; Aminoimidazole ribotide; Adenosine tetraphosphate; Inosine 5'-tetraphosphate; N6-(1,2-Dicarboxyethyl)-AMP; 5'-Phosphoribosylglycinamide; 5-Amino-4-imidazolecarboxyamide; 5'-Phosphoribosyl-N-formylglycinamide; P1,P4-Bis(5'-xanthosyl) tetraphosphate; Guanosine 3'-diphosphate 5'-triphosphate; 2-(Formamido)-N1-(5'-phosphoribosyl)acetamidine; 1-(5'-Phosphoribosyl)-5-amino-4-imidazolecarboxamide; 1-(5'-Phosphoribosyl)-5-formamido-4-imidazolecarboxamide; 1-(5-Phospho-D-ribosyl)-5-amino-4-imidazolecarboxylate; 1-(5'-Phosphoribosyl)-5-amino-4-(N-succinocarboxamide)-imidazole; 5-Aminoimidazole; Deoxyinosine; Urate-3-ribonucleoside; 5-Ureido-4-imidazole carboxylate; 5-Amino-4-imidazole carboxylate; Acetyl adenylate; Guanosine 3'-phosphate; 2',3'-Cyclic GMP; Imidazolone; 2'-Deoxyinosine 5'-phosphate; P1,P3-Bis(5'-adenosyl) triphosphate; 5'-Benzoylphosphoadenosine; 5'-Butyrylphosphoinosine; 5-Hydroxyisourate; 5-Hydroxy-2-oxo-4-ureido-2,5-dihydro-1H-imidazole-5-carboxylate; 5-Carboxyamino-1-(5-phospho-D-ribosyl)imidazole; N6-Succino-2-amino-2'-deoxyadenylate; dZMP; dZDP; dZTP; 8-Hydroxyadenine; 2,8-Dihydroxyadenine

## Modules complete in this genome
- De novo purine biosynthesis, PRPP + glutamine => IMP (M00048)
- Adenine ribonucleotide biosynthesis, IMP => ADP,ATP (M00049)
- Guanine ribonucleotide biosynthesis, IMP => GDP,GTP (M00050)
- Deoxyribonucleotide biosynthesis, ADP/GDP/CDP/UDP => dATP/dGTP/dCTP/dUTP (M00053)
- PRPP biosynthesis, ribose-5P => PRPP (M00005)

## Related pathways
- Pentose phosphate pathway; Arginine biosynthesis; Alanine, aspartate and glutamate metabolism; Glycine, serine and threonine metabolism; Histidine metabolism; Glyoxylate and dicarboxylate metabolism; Thiamine metabolism; Riboflavin metabolism; Folate biosynthesis
